A KEGG organism pathway
Organism: Mycoplasmopsis bovis HB0801 (Prokaryotes > Bacteria > Mycoplasmatota > Mycoplasmopsis)
Derived from the reference map by orthology, which does not show that the pathway is active here.

[Reactions]
- D-Glucose 1-phosphate => UDP-glucose. UTP + D-Glucose 1-phosphate <=> Diphosphate + UDP-glucose (R00289, EC 2.7.7.9). Catalysed by UTP--glucose-1-phosphate uridylyltransferase: galU (Mbov_0532).
- 3-Dehydro-L-gulonate 6-phosphate => L-Xylulose 5-phosphate. 3-Dehydro-L-gulonate 6-phosphate + H+ <=> L-Xylulose 5-phosphate + CO2 (R07125, EC 4.1.1.85). Catalysed by 3-dehydro-L-gulonate-6-phosphate decarboxylase: sgaH (Mbov_0720).
- D-Ribulose 5-phosphate <=> D-Xylulose 5-phosphate (R01529, EC 5.1.3.1). Catalysed by ribulose-phosphate 3-epimerase: rpe (Mbov_0235).
- L-Ribulose 5-phosphate <=> L-Xylulose 5-phosphate (R03244, EC 5.1.3.22). Catalysed by L-ribulose-5-phosphate 3-epimerase: sgaU (Mbov_0719).
- L-Ribulose 5-phosphate <=> D-Xylulose 5-phosphate (R05850, EC 5.1.3.4). Catalysed by L-ribulose-5-phosphate 4-epimerase: sgaE (Mbov_0718).

This pathway is Pentose and glucuronate interconversions - Mycoplasmopsis bovis HB0801.
KEGG pathway mbi00040
Class: Metabolism > Carbohydrate metabolism
